One subsystem of AGORA2 Capnocytophaga sp oral taxon 326 str F0382, a genome-scale metabolic model of Capnocytophaga sp oral taxon 326 str F0382, version 2.01: 11 reactions and 11 genes.

reaction | equation | compartment | EC | gene rule | PMID
Deoxyribokinase | ATP + 2-deoxy-D-ribose -> 2-deoxy-D-ribose 5-phosphate(2-) + ADP + H+ | cytosol | 2.7.1.15 | HMPREF9073_RS12015 | -
2-Deoxy-D-ribose-5-phosphate acetaldehyde-lyase | 2-deoxy-D-ribose 5-phosphate(2-) <-> Acetaldehyde + Glyceraldehyde 3-phosphate | cytosol | 4.1.2.4 | HMPREF9073_RS05145 | -
Transaldolase | Glyceraldehyde 3-phosphate + Sedoheptulose 7-phosphate <-> D-Erythrose 4-phosphate + D-Fructose 6-phosphate | cytosol | 2.2.1.2 | HMPREF9073_RS01840 | -
Sedoheptulose 1,7-bisphosphate D-glyceraldehyde-3-phosphate-lyase | Sedoheptulose 1,7-bisphosphate <-> Dihydroxyacetone phosphate + D-Erythrose 4-phosphate | cytosol | 4.1.2.13 | HMPREF9073_RS13605 or HMPREF9073_RS04355 | -
Transketolase | D-Erythrose 4-phosphate + D-xylulose 5-phosphate(2-) <-> D-Fructose 6-phosphate + Glyceraldehyde 3-phosphate | cytosol | 2.2.1.1 | HMPREF9073_RS10160 or HMPREF9073_RS14305 | -
Transketolase | alpha-D-Ribose 5-phosphate + D-xylulose 5-phosphate(2-) <-> Glyceraldehyde 3-phosphate + Sedoheptulose 7-phosphate | cytosol | 2.2.1.1 | HMPREF9073_RS10160 or HMPREF9073_RS14305 | -
ATPSedoheptulose 7-phosphate 1-phosphotransferase | ATP + Sedoheptulose 7-phosphate -> ADP + H+ + Sedoheptulose 1,7-bisphosphate | cytosol | 2.7.1.11 | HMPREF9073_RS02385 | -
Ribokinase | ATP + D-ribose -> ADP + H+ + alpha-D-Ribose 5-phosphate | cytosol | 2.7.1.15 | HMPREF9073_RS12015 | -
Phosphoribosylpyrophosphate Synthetase | ATP + alpha-D-Ribose 5-phosphate <-> AMP + H+ + 5-Phospho-alpha-D-ribose 1-diphosphate | cytosol | 2.7.6.1 | HMPREF9073_RS12720 | -
Ribose-5-Phosphate Isomerase | alpha-D-Ribose 5-phosphate <-> D-ribulose 5-phosphate(2-) | cytosol | 5.3.1.6 | HMPREF9073_RS13010 | -
Ribulose 5-Phosphate 3-Epimerase | D-ribulose 5-phosphate(2-) <-> D-xylulose 5-phosphate(2-) | cytosol | 5.1.3.1 | HMPREF9073_RS03010 | -

Subsystem: Pentose phosphate pathway